One subsystem of SRR9206455.asm1 (Gibbons-Lab/2021_microbiome_course_data), a genome-scale metabolic model of an organism or community that the file does not name: 23 reactions and 12 genes.
The model file names no subsystems; reactions are grouped by the subsystem or pathway that their identifiers have in BiGG, VMH, KEGG or MetaCyc, so a group may be only a fragment of its pathway.

- Acetyl-CoA + L-Homoserine => O Acetyl L homoserine + CoA in the cytosol. Homoserine O trans acetylase (EC 2.3.1.31), encoded by k141_58_100 or k141_58_99.
- O Acetyl L homoserine + Methanethiol => Acetate + H+ + L-Methionine in the cytosol. O acetylhomoserine  thiol  lyase (EC 2.5.1.49), encoded by k141_58_100 or (k141_50_111 and k141_58_100).
- Acetate + H+ + L-Homocysteine + Sulfite + Oxidized thioredoxin => O Acetyl L homoserine + Reduced thioredoxin + Thiosulfate in the cytosol. HCYSS2, encoded by k141_58_100.
- O Acetyl L homoserine + Hydrogen sulfide => Acetate + H+ + L-Homocysteine in the cytosol. O acetylhomoserine  thiol  lyase (EC 2.5.1.49), encoded by k141_58_100.
- O Acetyl L homoserine + L-Cysteine <=> Acetate + L-Cystathionine + H+ in the cytosol. Metb1 (rev) (EC 2.5.1.48), encoded by k141_58_100.
- L-Cystathionine + H2O => 2-Oxobutanoate + L-Cysteine + Ammonium in the cytosol. Cystathionine g lyase (EC 4.4.1.1), encoded by k141_58_100.
- L-Cysteine + O-Succinyl-L-homoserine => L-Cystathionine + H+ + Succinate in the cytosol. O-succinylhomoserine lyase (L-cysteine) (EC 2.5.1.48), encoded by k141_58_100.
- L-Cystathionine + H2O => L-Homocysteine + Ammonium + Pyruvate in the cytosol. Cystathionine b-lyase (EC 4.4.1.8), encoded by k141_47_24 or k141_58_100.
- S-Adenosyl-L-homocysteine + H2O <=> Adenosine + L-Homocysteine in the cytosol. Adenosylhomocysteinase (EC 3.3.1.1), encoded by k141_30_76.
- L-Homocysteine + L-Serine => L-Cystathionine + H2O in the cytosol. Cystathionine beta synthase (EC 4.2.1.22), encoded by k141_50_111.
- S-Adenosyl-L-methionine + L-Homocysteine => S-Adenosyl-L-homocysteine + H+ + L-Methionine in the cytosol. Homocysteine S-methyltransferase (EC 2.1.1.10), encoded by k141_33_77 or k141_46_56.
- S-Adenosyl-L-methionine + Cytosine <=> 5-Methylcytosine + S-Adenosyl-L-homocysteine + H+ in the cytosol. Cytosine 5 methyltransferase (EC 2.1.1.37), encoded by k141_58_130.
- ATP + H2O + L-Methionine => S-Adenosyl-L-methionine + Phosphate + Diphosphate in the cytosol. Methionine adenosyltransferase (EC 2.5.1.6), encoded by k141_33_3.
- H2O + L-Methionine => 2-Oxobutanoate + Methanethiol + Ammonium in the cytosol. Methionine g lyase (EC 4.4.1.11), encoded by k141_58_100.
- Hydrogen peroxide + L-Methionine => H2O + L-Methionine Sulfoxide in the cytosol. Methionine oxidation (spontaneous), spontaneous (no gene).
- L-Methionine Sulfoxide + Reduced thioredoxin => H2O + L-Methionine + Oxidized thioredoxin in the cytosol. L-methionine-S-oxide reductase (EC 1.8.4.13, 1.8.4.14), encoded by k141_47_17 or k141_58_190 or (k141_47_17 and k141_58_190).
- Hydrogen peroxide + L-Methionine => H2O + L-methionine-R-sulfoxide in the cytosol. Methionine oxidation 2 (spontaneous), spontaneous (no gene).
- L-methionine-R-sulfoxide + Reduced thioredoxin => H2O + L-Methionine + Oxidized thioredoxin in the cytosol. L-methionine-R-sulfoxide reductase (EC 1.8.4.14), encoded by k141_47_17 or k141_58_190 or (k141_47_17 and k141_58_190).
- L-Homocysteine + 5 Methyltetrahydropteroyltri L glutamate C25H36N8O12 <=> Tetrahydropteroyltri L glutamate C24H34N8O12 + L-Methionine in the cytosol. MS_1, encoded by k141_47_58.
- 5-Methyltetrahydrofolate + L-Homocysteine => H+ + L-Methionine + 5,6,7,8-Tetrahydrofolate in the cytosol. Methionine synthase (EC 2.1.1.13), encoded by k141_33_77.
- Hydrogen sulfide + O-Succinyl-L-homoserine <=> L-Homocysteine + Succinate + H+ in the cytosol. O succinylhomoserine lyase  H2S (EC 2.5.1.-, 2.5.1.48), encoded by k141_58_100.
- Hydrogen sulfide + O-Succinyl-L-homoserine <=> H+ + L-Homocysteine + Succinate in the cytosol. O-succinylhomoserine lyase (H2S) (EC 2.5.1.-, 2.5.1.48), encoded by k141_58_100.
- H2O + O-Succinyl-L-homoserine => 2-Oxobutanoate + H+ + Ammonium + Succinate in the cytosol. O succinylhomoserine lyase  elimination   reversible (EC 2.5.1.48, 4.2.99.9), encoded by k141_58_100.

Genes: k141_30_76, k141_58_100, k141_50_111, k141_47_24, k141_58_130, k141_33_77, k141_46_56, k141_58_99, k141_33_3, k141_47_17, k141_58_190, k141_47_58

Subsystem: Methionine Metabolism